iCBI665 (TrinhLab/ctherm-gem): Glycine, serine and threonine metabolism
Organism: an organism or community that the file does not name
5 reactions and 5 genes.
The model file names no subsystems; reactions are grouped by the subsystem or pathway that their identifiers have in BiGG, VMH, KEGG or MetaCyc, so a group may be only a fragment of its pathway.

1. O phospho L serine phosphohydrolase, EC 3.1.3.3
   H2O + phosphoserine → Phosphate + L Serine  (cytosol_0)
   Genes: Unknown [U]

2. L Serine glyoxylate aminotransferase, EC 2.6.1.45
   Glyoxalate + L Serine → Glycine + Hydroxypyruvate  (cytosol_0)
   Genes: CLO1313_RS09935_CDS_1 [CLO1313_RS09935]

3. ATP R glycerate 3 phosphotransferase, EC 2.7.1.31
   ATP + Glycerate → 3 Phosphoglycerate + ADP + H plus  (cytosol_0)
   Genes: CLO1313_RS11965_CDS_1 [CLO1313_RS11965]

4. 3 Phospho D glycerate NAD plus 2 oxidoreductase, EC 1.1.1.95
   3 Phosphoglycerate + NAD → 3 Phosphonooxypyruvate + H plus + NADH  (cytosol_0)
   Genes: CLO1313_RS02985_CDS_1 [CLO1313_RS02985]

5. 3 Phosphoserine 2 oxoglutarate aminotransferase, EC 2.6.1.52
   2 Oxoglutarate + phosphoserine ⇌ 3 Phosphonooxypyruvate + L Glutamate  (cytosol_0)
   Genes: CLO1313_RS09770_CDS_1 [CLO1313_RS09770]